Metabolic pathways - Corynebacterium genitalium (part 3 of 5)
KEGG pathway cgp01100
Organism: Corynebacterium genitalium (Prokaryotes > Bacteria > Actinomycetota > Corynebacterium)
Projected from a reference pathway through KEGG orthologs, so not all of it need apply to this organism.

[Heme biosynthesis, plants and bacteria, glutamate => heme (module M00121, partly present)]
Step 2: L-Glutamyl-tRNA(Glu) <=> (S)-4-Amino-5-oxopentanoate. Reaction R04109 (KBP53_01275), as in step 1 of module M00926.
Step 3: (S)-4-Amino-5-oxopentanoate <=> 5-Aminolevulinate. Reaction R02272 (hemL), as in step 2 of module M00926.
Step 4: 5-Aminolevulinate <=> Porphobilinogen. Reaction R00036 (hemB), as in step 3 of module M00926.
Step 5: Porphobilinogen <=> Hydroxymethylbilane. Reaction R00084 (hemC), as in step 4 of module M00926.
Step 6: Hydroxymethylbilane <=> Uroporphyrinogen III. Reaction R03165 (KBP53_01285), as in step 5 of module M00926.
Step 7: Uroporphyrinogen III <=> Coproporphyrinogen III. Reaction R03197 (hemE), as in step 6 of module M00926.
Step 8: Coproporphyrinogen III <=> Protoporphyrinogen IX. Reaction R03220 or R06895. No gene is listed for this step.
Step 9: Protoporphyrinogen IX <=> Protoporphyrin. Protoporphyrinogen IX + 3 Oxygen <=> Protoporphyrin + 3 Hydrogen peroxide (R03222, EC 1.3.3.4). Catalysed by protoporphyrinogen/coproporphyrinogen III oxidase: KBP53_01315.
Step 10: Protoporphyrin <=> Heme. Protoporphyrin + Fe2+ <=> Heme + 2 H+ (R00310, EC 4.98.1.1). Catalysed by protoporphyrin/coproporphyrin ferrochelatase: KBP53_06115.

[Riboflavin biosynthesis, plants and bacteria, GTP => riboflavin/FMN/FAD (module M00125, partly present)]
Step 1: GTP <=> 2,5-Diamino-6-(5-phospho-D-ribosylamino)pyrimidin-4(3H)-one. GTP + 4 H2O <=> Formate + 2,5-Diamino-6-(5-phospho-D-ribosylamino)pyrimidin-4(3H)-one + 2 Orthophosphate (R00425, EC 3.5.4.25). Catalysed by 3,4-dihydroxy 2-butanone 4-phosphate synthase / GTP cyclohydrolase II: KBP53_06325.
Step 2: 2,5-Diamino-6-(5-phospho-D-ribosylamino)pyrimidin-4(3H)-one <=> 5-Amino-6-(5'-phosphoribosylamino)uracil. 2,5-Diamino-6-(5-phospho-D-ribosylamino)pyrimidin-4(3H)-one + H2O <=> 5-Amino-6-(5'-phosphoribosylamino)uracil + Ammonia (R03459, EC 3.5.4.26). Catalysed by diaminohydroxyphosphoribosylaminopyrimidine deaminase / 5-amino-6-(5-phosphoribosylamino)uracil reductase: ribD (KBP53_06335).
Step 3: 5-Amino-6-(5'-phosphoribosylamino)uracil <=> 5-Amino-6-(5'-phospho-D-ribitylamino)uracil. 5-Amino-6-(5'-phospho-D-ribitylamino)uracil + NADP+ <=> 5-Amino-6-(5'-phosphoribosylamino)uracil + NADPH + H+ (R03458, EC 1.1.1.193). Catalysed by diaminohydroxyphosphoribosylaminopyrimidine deaminase / 5-amino-6-(5-phosphoribosylamino)uracil reductase: ribD.
Step 4: 5-Amino-6-(5'-phospho-D-ribitylamino)uracil <=> 5-Amino-6-(1-D-ribitylamino)uracil. Reaction R07280. No gene is listed for this step.
Step 5: New starting compound: D-Ribulose 5-phosphate <=> L-3,4-Dihydroxybutan-2-one 4-phosphate. D-Ribulose 5-phosphate <=> L-3,4-Dihydroxybutan-2-one 4-phosphate + Formate (R07281, EC 4.1.99.12). Catalysed by 3,4-dihydroxy 2-butanone 4-phosphate synthase: ribB (KBP53_10290); 3,4-dihydroxy 2-butanone 4-phosphate synthase / GTP cyclohydrolase II: KBP53_06325.
Step 6: 5-Amino-6-(1-D-ribitylamino)uracil + L-3,4-Dihydroxybutan-2-one 4-phosphate <=> 6,7-Dimethyl-8-(D-ribityl)lumazine. 5-Amino-6-(1-D-ribitylamino)uracil + L-3,4-Dihydroxybutan-2-one 4-phosphate <=> 6,7-Dimethyl-8-(D-ribityl)lumazine + 2 H2O + Orthophosphate (R04457, EC 2.5.1.78). Catalysed by 6,7-dimethyl-8-ribityllumazine synthase: ribH (KBP53_06320).
Step 7: 6,7-Dimethyl-8-(D-ribityl)lumazine <=> Riboflavin. 2 6,7-Dimethyl-8-(D-ribityl)lumazine <=> Riboflavin + 5-Amino-6-(1-D-ribitylamino)uracil (R00066, EC 2.5.1.9). Catalysed by riboflavin synthase: KBP53_06330.
Step 8: Riboflavin <=> FMN. ATP + Riboflavin <=> ADP + FMN (R00549, EC 2.7.1.26). Catalysed by riboflavin kinase / FMN adenylyltransferase: KBP53_07125.
Step 9: FMN <=> FAD. ATP + FMN <=> Diphosphate + FAD (R00161, EC 2.7.7.2). Catalysed by riboflavin kinase / FMN adenylyltransferase: KBP53_07125.

[Menaquinone biosynthesis, chorismate (+ polyprenyl-PP) => menaquinol (module M00116, partly present)]
Step 1: Chorismate <=> Isochorismate (R01717, EC 5.4.4.2). Catalysed by isochorismate synthase: KBP53_05250.
Step 2: Isochorismate <=> 2-Succinyl-5-enolpyruvyl-6-hydroxy-3-cyclohexene-1-carboxylate. Isochorismate + 2-Oxoglutarate <=> 2-Succinyl-5-enolpyruvyl-6-hydroxy-3-cyclohexene-1-carboxylate + CO2 (R08165, EC 2.2.1.9). Catalysed by 2-succinyl-5-enolpyruvyl-6-hydroxy-3-cyclohexene-1-carboxylate synthase: menD (KBP53_01475).
Step 3: 2-Succinyl-5-enolpyruvyl-6-hydroxy-3-cyclohexene-1-carboxylate <=> (1R,6R)-6-Hydroxy-2-succinylcyclohexa-2,4-diene-1-carboxylate. Reaction R08166. No gene is listed for this step.
Step 4: (1R,6R)-6-Hydroxy-2-succinylcyclohexa-2,4-diene-1-carboxylate <=> 2-Succinylbenzoate. 2-Succinylbenzoate + H2O <=> (1R,6R)-6-Hydroxy-2-succinylcyclohexa-2,4-diene-1-carboxylate (R04031, EC 4.2.1.113). Catalysed by o-succinylbenzoate synthase: KBP53_01460.
Step 5: 2-Succinylbenzoate <=> 2-Succinylbenzoyl-CoA. ATP + 2-Succinylbenzoate + CoA <=> AMP + Diphosphate + 2-Succinylbenzoyl-CoA (R04030, EC 6.2.1.26). Catalysed by o-succinylbenzoate---CoA ligase: menE (KBP53_01420).
Step 6: 2-Succinylbenzoyl-CoA <=> 1,4-Dihydroxy-2-naphthoyl-CoA. 2-Succinylbenzoyl-CoA <=> 1,4-Dihydroxy-2-naphthoyl-CoA + H2O (R07263, EC 4.1.3.36). Catalysed by naphthoate synthase: KBP53_01445.
Step 7: 1,4-Dihydroxy-2-naphthoyl-CoA <=> 1,4-Dihydroxy-2-naphthoate. Reaction R07262. No gene is listed for this step.
Step 8: 1,4-Dihydroxy-2-naphthoate + all-trans-Polyprenyl diphosphate <=> Demethylmenaquinol. all-trans-Polyprenyl diphosphate + 1,4-Dihydroxy-2-naphthoate <=> Demethylmenaquinol + Diphosphate + CO2 (R10757, EC 2.5.1.74). Catalysed by 1,4-dihydroxy-2-naphthoate polyprenyltransferase: KBP53_01410.
Step 9: Demethylmenaquinol <=> Menaquinol. Demethylmenaquinol + S-Adenosyl-L-methionine <=> Menaquinol + S-Adenosyl-L-homocysteine (R09736, EC 2.1.1.163). Catalysed by demethylmenaquinone methyltransferase / 2-methoxy-6-polyprenyl-1,4-benzoquinol methylase: KBP53_01490.

[Shikimate pathway, phosphoenolpyruvate + erythrose-4P => chorismate (module M00022, partly present)]
Step 1: Phosphoenolpyruvate + D-Erythrose 4-phosphate <=> 2-Dehydro-3-deoxy-D-arabino-heptonate 7-phosphate. Phosphoenolpyruvate + D-Erythrose 4-phosphate + H2O <=> 2-Dehydro-3-deoxy-D-arabino-heptonate 7-phosphate + Orthophosphate (R01826, EC 2.5.1.54). Catalysed by 3-deoxy-7-phosphoheptulonate synthase: KBP53_07915.
Step 2: 2-Dehydro-3-deoxy-D-arabino-heptonate 7-phosphate <=> 3-Dehydroquinate. 2-Dehydro-3-deoxy-D-arabino-heptonate 7-phosphate <=> 3-Dehydroquinate + Orthophosphate (R03083, EC 4.2.3.4). Catalysed by 3-dehydroquinate synthase: aroB (KBP53_06500).
Step 3: 3-Dehydroquinate <=> 3-Dehydroshikimate. 3-Dehydroquinate <=> 3-Dehydroshikimate + H2O (R03084, EC 4.2.1.10). Catalysed by 3-dehydroquinate dehydratase II: aroQ (KBP53_06495).
Step 4: 3-Dehydroshikimate <=> Shikimate. Reaction R02413. No gene is listed for this step.
Step 5: Shikimate <=> Shikimate 3-phosphate. ATP + Shikimate <=> ADP + Shikimate 3-phosphate (R02412, EC 2.7.1.71). Catalysed by shikimate kinase: KBP53_06505.
Step 6: Shikimate 3-phosphate <=> 5-O-(1-Carboxyvinyl)-3-phosphoshikimate. Phosphoenolpyruvate + Shikimate 3-phosphate <=> Orthophosphate + 5-O-(1-Carboxyvinyl)-3-phosphoshikimate (R03460, EC 2.5.1.19). Catalysed by 3-phosphoshikimate 1-carboxyvinyltransferase: aroA (KBP53_02825).
Step 7: 5-O-(1-Carboxyvinyl)-3-phosphoshikimate <=> Chorismate. 5-O-(1-Carboxyvinyl)-3-phosphoshikimate <=> Chorismate + Orthophosphate (R01714, EC 4.2.3.5). Catalysed by chorismate synthase: aroC (KBP53_06510).

[De novo pyrimidine biosynthesis, glutamine (+ PRPP) => UMP (module M00051, partly present)]
Step 1: L-Glutamine <=> Carbamoyl phosphate. 2 ATP + L-Glutamine + HCO3- + H2O <=> 2 ADP + Orthophosphate + L-Glutamate + Carbamoyl phosphate (R00575, EC 6.3.5.5). Catalysed by carbamoyl-phosphate synthase large subunit: carB (KBP53_06425); carbamoyl-phosphate synthase small subunit: carA (KBP53_06430).
Step 2: Carbamoyl phosphate <=> N-Carbamoyl-L-aspartate. Carbamoyl phosphate + L-Aspartate <=> Orthophosphate + N-Carbamoyl-L-aspartate (R01397, EC 2.1.3.2). Catalysed by aspartate carbamoyltransferase catalytic subunit: KBP53_06440.
Step 3: N-Carbamoyl-L-aspartate <=> (S)-Dihydroorotate. (S)-Dihydroorotate + H2O <=> N-Carbamoyl-L-aspartate (R01993, EC 3.5.2.3). Catalysed by dihydroorotase: KBP53_06435.
Step 4: (S)-Dihydroorotate <=> Orotate. (S)-Dihydroorotate + Quinone <=> Orotate + Hydroquinone (R01868, EC 1.3.5.2). Catalysed by dihydroorotate dehydrogenase: KBP53_06065.
Step 5: Orotate + 5-Phospho-alpha-D-ribose 1-diphosphate <=> Orotidine 5'-phosphate. Orotidine 5'-phosphate + Diphosphate <=> Orotate + 5-Phospho-alpha-D-ribose 1-diphosphate (R01870, EC 2.4.2.10). Catalysed by orotate phosphoribosyltransferase: pyrE (KBP53_10175).
Step 6: Orotidine 5'-phosphate <=> UMP. Orotidine 5'-phosphate <=> UMP + CO2 (R00965, EC 4.1.1.23). Catalysed by orotidine-5'-phosphate decarboxylase: pyrF (KBP53_06420).

[Thiamine biosynthesis, prokaryotes, AIR (+ DXP/glycine) => TMP/TPP (module M00895, partly present)]
Step 1: Sulfur-carrier protein <=> Adenylyl-[sulfur-carrier protein]. Reaction R07459. No gene is listed for this step.
Step 2: Adenylyl-[sulfur-carrier protein] <=> Thiocarboxy-[sulfur-carrier protein]. Reaction R07461. No gene is listed for this step.
Step 3: New starting compound: Glycine <=> Iminoglycine. Glycine + Oxygen <=> Iminoglycine + Hydrogen peroxide (R07463, EC 1.4.3.19). Catalysed by glycine oxidase: thiO (KBP53_03085).
Step 4: 1-Deoxy-D-xylulose 5-phosphate + Iminoglycine + Thiocarboxy-[sulfur-carrier protein] <=> 2-[(2R,5Z)-2-Carboxy-4-methylthiazol-5(2H)-ylidene]ethyl phosphate. 1-Deoxy-D-xylulose 5-phosphate + Iminoglycine + Thiocarboxy-[sulfur-carrier protein] <=> 2-[(2R,5Z)-2-Carboxy-4-methylthiazol-5(2H)-ylidene]ethyl phosphate + Sulfur-carrier protein + 2 H2O (R10247, EC 2.8.1.10). Catalysed by thiazole synthase: KBP53_03075.
Step 5: 2-[(2R,5Z)-2-Carboxy-4-methylthiazol-5(2H)-ylidene]ethyl phosphate <=> 2-(2-Carboxy-4-methylthiazol-5-yl)ethyl phosphate. Reaction R09977. No gene is listed for this step.
Step 6: New starting compound: Aminoimidazole ribotide <=> 4-Amino-2-methyl-5-(phosphooxymethyl)pyrimidine. Aminoimidazole ribotide + S-Adenosyl-L-methionine <=> 4-Amino-2-methyl-5-(phosphooxymethyl)pyrimidine + 5'-Deoxyadenosine + L-Methionine + Formate + CO (R03472, EC 4.1.99.17). Catalysed by phosphomethylpyrimidine synthase: thiC (KBP53_03155).
Step 7: 4-Amino-2-methyl-5-(phosphooxymethyl)pyrimidine <=> 4-Amino-5-hydroxymethyl-2-methylpyrimidine diphosphate. ATP + 4-Amino-2-methyl-5-(phosphooxymethyl)pyrimidine <=> ADP + 4-Amino-5-hydroxymethyl-2-methylpyrimidine diphosphate (R04509, EC 2.7.4.7). Catalysed by hydroxymethylpyrimidine kinase / phosphomethylpyrimidine kinase / thiamine-phosphate diphosphorylase: KBP53_01705.
Step 8: 4-Amino-5-hydroxymethyl-2-methylpyrimidine diphosphate + 2-(2-Carboxy-4-methylthiazol-5-yl)ethyl phosphate <=> Thiamin monophosphate. 4-Amino-5-hydroxymethyl-2-methylpyrimidine diphosphate + 2-(2-Carboxy-4-methylthiazol-5-yl)ethyl phosphate <=> Thiamin monophosphate + Diphosphate + CO2 (R10712, EC 2.5.1.3). Catalysed by thiamine-phosphate pyrophosphorylase: KBP53_03130; hydroxymethylpyrimidine kinase / phosphomethylpyrimidine kinase / thiamine-phosphate diphosphorylase: KBP53_01705.
Step 9: Thiamin monophosphate <=> Thiamin diphosphate. ATP + Thiamin monophosphate <=> ADP + Thiamin diphosphate (R00617, EC 2.7.4.16). Catalysed by thiamine-monophosphate kinase: KBP53_05355.

[Methylcitrate cycle (module M00982, partly present)]
Step 1: Oxaloacetate + Propanoyl-CoA <=> 2-Methylcitrate. Reaction R00931. No gene is listed for this step.
Step 2: 2-Methylcitrate <=> 2-Methyl-trans-aconitate. Reaction R11263. No gene is listed for this step.
Step 3: 2-Methyl-trans-aconitate <=> (Z)-But-2-ene-1,2,3-tricarboxylate. Reaction R11264. No gene is listed for this step.
Step 4: (Z)-But-2-ene-1,2,3-tricarboxylate <=> (2S,3R)-3-Hydroxybutane-1,2,3-tricarboxylate. (2S,3R)-3-Hydroxybutane-1,2,3-tricarboxylate <=> (Z)-But-2-ene-1,2,3-tricarboxylate + H2O (R04425, EC 4.2.1.99). Catalysed by aconitate hydratase A / 2-methylisocitrate dehydratase: acnA.
Step 5: (2S,3R)-3-Hydroxybutane-1,2,3-tricarboxylate <=> Succinate. (2S,3R)-3-Hydroxybutane-1,2,3-tricarboxylate <=> Pyruvate + Succinate (R00409, EC 4.1.3.30). Catalysed by isocitrate/methylisocitrate lyase: aceA.
Step 6: Succinate <=> Fumarate. Reaction R02164 (KBP53_01145, KBP53_01150, KBP53_01140), as in step 8 of module M00009.
Step 7: Fumarate <=> (S)-Malate. Reaction R01082 (KBP53_04100), as in step 9 of module M00009.
Step 8: (S)-Malate <=> Oxaloacetate. Reaction R00342 (KBP53_08795), as in step 10 of module M00009. Alternatively: Reaction R00361 (mqo), as in step 10 of module M00009.

[Trehalose biosynthesis, D-glucose-1P => trehalose (module M00565, partly present)]
Step 1: D-Glucose 1-phosphate <=> ADP-glucose. ATP + D-Glucose 1-phosphate <=> Diphosphate + ADP-glucose (R00948, EC 2.7.7.27). Catalysed by glucose-1-phosphate adenylyltransferase: glgC (KBP53_04495).
Step 2: ADP-glucose <=> Amylose. Reaction R02421. No gene is listed for this step.
Step 3: Amylose <=> Starch (R02110, EC 2.4.1.18). Catalysed by 1,4-alpha-glucan branching enzyme: glgB (KBP53_04930).
Step 4: Starch <=> Maltodextrin. Starch + n H2O <=> (n+1) Maltodextrin (R11261, EC 3.2.1.68). Catalysed by isoamylase: glgX (KBP53_07625).
Step 5: Maltodextrin <=> 1-alpha-D-[(1->4)-alpha-D-Glucosyl](n-1)-alpha-D-glucopyranoside (R01824, EC 5.4.99.15). Catalysed by (1->4)-alpha-D-glucan 1-alpha-D-glucosylmutase: treY (KBP53_07640).
Step 6: 1-alpha-D-[(1->4)-alpha-D-Glucosyl](n-1)-alpha-D-glucopyranoside <=> alpha,alpha-Trehalose. 1-alpha-D-[(1->4)-alpha-D-Glucosyl](n-1)-alpha-D-glucopyranoside + H2O <=> alpha,alpha-Trehalose + Maltodextrin (R11256, EC 3.2.1.141). Catalysed by maltooligosyltrehalose trehalohydrolase: treZ (KBP53_07675).

[NAD biosynthesis, aspartate => quinolinate => NAD (module M00115, partly present)]
Step 1: L-Aspartate <=> Iminoaspartate. Reaction R00481 or R07410 or R07407. No gene is listed for this step.
Step 2: Iminoaspartate <=> Quinolinate. Quinolinate + 2 H2O + Orthophosphate <=> Iminoaspartate + Glycerone phosphate (R04292, EC 2.5.1.72). Catalysed by quinolinate synthase: nadA (KBP53_05115).
Step 3: Quinolinate <=> Nicotinate D-ribonucleotide. Nicotinate D-ribonucleotide + Diphosphate + CO2 <=> Quinolinate + 5-Phospho-alpha-D-ribose 1-diphosphate (R03348, EC 2.4.2.19). Catalysed by nicotinate-nucleotide pyrophosphorylase (carboxylating): nadC (KBP53_05110).
Step 4: Nicotinate D-ribonucleotide <=> Deamino-NAD+. ATP + Nicotinate D-ribonucleotide <=> Diphosphate + Deamino-NAD+ (R03005, EC 2.7.7.18). Catalysed by nicotinate-nucleotide adenylyltransferase: nadD (KBP53_08640).
Step 5: Deamino-NAD+ <=> NAD+. ATP + Deamino-NAD+ + Ammonia <=> AMP + Diphosphate + NAD+ (R00189, EC 6.3.1.5). Catalysed by NAD+ synthase: nadE (KBP53_09290).

[Adenine ribonucleotide degradation, AMP => Urate (module M00958, partly present)]
Step 1: AMP <=> IMP. Reaction R00181. No gene is listed for this step.
Step 2: IMP <=> Inosine. IMP + H2O <=> Inosine + Orthophosphate (R01126, EC 3.1.3.5). Catalysed by 5'-nucleotidase: KBP53_04325.
Step 3: From the substrate of step 1: AMP <=> Adenosine. AMP + H2O <=> Adenosine + Orthophosphate (R00183, EC 3.1.3.5). Catalysed by 5'-nucleotidase: KBP53_04325.
Step 4: Adenosine <=> Inosine. Adenosine + H2O <=> Inosine + Ammonia (R01560, EC 3.5.4.4). Catalysed by purine-nucleoside/S-methyl-5'-thioadenosine phosphorylase / adenosine deaminase: pgeF (KBP53_07810).
Step 5: Inosine <=> Hypoxanthine. Inosine + Orthophosphate <=> Hypoxanthine + alpha-D-Ribose 1-phosphate (R01863, EC 2.4.2.1). Catalysed by purine-nucleoside/S-methyl-5'-thioadenosine phosphorylase / adenosine deaminase: pgeF.
Step 6: Hypoxanthine <=> Xanthine. Reaction R01768 or R01769. No gene is listed for this step.
Step 7: Xanthine <=> Urate. Reaction R02103 or R02107. No gene is listed for this step.

[Phenylalanine biosynthesis, chorismate => phenylpyruvate => phenylalanine (module M00024, partly present)]
Step 1: Chorismate <=> Prephenate (R01715, EC 5.4.99.5). Catalysed by chorismate mutase: KBP53_03510.
Step 2: Prephenate <=> Phenylpyruvate. Prephenate <=> Phenylpyruvate + H2O + CO2 (R01373, EC 4.2.1.51). Catalysed by prephenate dehydratase: pheA (KBP53_10720).
Step 3: Phenylpyruvate <=> L-Phenylalanine. L-Phenylalanine + 2-Oxoglutarate <=> Phenylpyruvate + L-Glutamate (R00694, EC 2.6.1.9). Catalysed by histidinol-phosphate aminotransferase: KBP53_00570, KBP53_07600.

[Tyrosine biosynthesis, chorismate => HPP => tyrosine (module M00025, partly present)]
Step 1: Chorismate <=> Prephenate. Reaction R01715 (KBP53_03510), as in step 1 of module M00024.
Step 2: Prephenate <=> 3-(4-Hydroxyphenyl)pyruvate. Prephenate + NAD+ <=> 3-(4-Hydroxyphenyl)pyruvate + CO2 + NADH + H+ (R01728, EC 1.3.1.12). Catalysed by prephenate dehydrogenase: KBP53_00615.
Step 3: 3-(4-Hydroxyphenyl)pyruvate <=> L-Tyrosine. L-Tyrosine + 2-Oxoglutarate <=> 3-(4-Hydroxyphenyl)pyruvate + L-Glutamate (R00734, EC 2.6.1.9). Catalysed by histidinol-phosphate aminotransferase: KBP53_00570, KBP53_07600.

[GABA (gamma-Aminobutyrate) shunt (module M00027, partly present)]
Step 1: L-Glutamate <=> 4-Aminobutanoate. Reaction R00261. No gene is listed for this step.
Step 2: 4-Aminobutanoate <=> Succinate semialdehyde. 4-Aminobutanoate + 2-Oxoglutarate <=> Succinate semialdehyde + L-Glutamate (R01648, EC 2.6.1.19). Catalysed by 4-aminobutyrate aminotransferase / (S)-3-amino-2-methylpropionate transaminase / 5-aminovalerate transaminase: gabT (KBP53_00190), gabT (KBP53_02430).
Step 3: Succinate semialdehyde <=> Succinate. Succinate semialdehyde + NAD+ + H2O <=> Succinate + NADH + H+ (R00713, EC 1.2.1.16). Catalysed by succinate-semialdehyde dehydrogenase / glutarate-semialdehyde dehydrogenase: KBP53_00185, KBP53_00225, KBP53_00355, KBP53_02405, KBP53_02440, KBP53_03930. Alternatively: Succinate semialdehyde + NADP+ + H2O <=> Succinate + NADPH + H+ (R00714, EC 1.2.1.16, 1.2.1.79). Catalysed by succinate-semialdehyde dehydrogenase / glutarate-semialdehyde dehydrogenase: KBP53_00185, KBP53_00225, KBP53_00355, KBP53_02405, KBP53_02440, KBP53_03930.

[Methionine degradation (module M00035, partly present)]
Step 1: L-Methionine <=> S-Adenosyl-L-methionine. Orthophosphate + Diphosphate + S-Adenosyl-L-methionine <=> ATP + L-Methionine + H2O (R00177, EC 2.5.1.6). Catalysed by S-adenosylmethionine synthetase: metK (KBP53_06380).
Step 2: S-Adenosyl-L-methionine <=> S-Adenosyl-L-homocysteine. S-Adenosyl-L-methionine + DNA cytosine <=> S-Adenosyl-L-homocysteine + 5-Methylcytosine in DNA (R04858, EC 2.1.1.37). Catalysed by DNA (cytosine-5)-methyltransferase 1: dcm (KBP53_04605).
Step 3: S-Adenosyl-L-homocysteine <=> L-Homocysteine. S-Adenosyl-L-homocysteine + H2O <=> Adenosine + L-Homocysteine (R00192, EC 3.13.2.1). Catalysed by adenosylhomocysteinase: ahcY (KBP53_02765).
Step 4: L-Serine + L-Homocysteine <=> L-Cystathionine. Reaction R01290. No gene is listed for this step.

[Pyrimidine ribonucleotide biosynthesis, UMP => UDP/UTP,CDP/CTP (module M00052, partly present)]
Step 1: UMP <=> UDP. ATP + UMP <=> ADP + UDP (R00158, EC 2.7.4.22). Catalysed by uridylate kinase: pyrH (KBP53_07315).
Step 2: UDP <=> UTP. ATP + UDP <=> ADP + UTP (R00156, EC 2.7.4.6). Catalysed by nucleoside-diphosphate kinase: ndk.
Step 3: UTP <=> CTP. Reaction R00571 or R00573. No gene is listed for this step.
Step 4: CTP <=> CDP. ATP + CDP <=> ADP + CTP (R00570, EC 2.7.4.6). Catalysed by nucleoside-diphosphate kinase: ndk.

[Pantothenate biosynthesis, valine/L-aspartate => pantothenate (module M00119, partly present)]
Step 1: L-Valine <=> 3-Methyl-2-oxobutanoic acid. Reaction R01214 (KBP53_08005), as in step 5 of module M00019.
Step 2: 3-Methyl-2-oxobutanoic acid <=> 2-Dehydropantoate. 5,10-Methylenetetrahydrofolate + 3-Methyl-2-oxobutanoic acid + H2O <=> Tetrahydrofolate + 2-Dehydropantoate (R01226, EC 2.1.2.11). Catalysed by 3-methyl-2-oxobutanoate hydroxymethyltransferase: panB (KBP53_03405).
Step 3: 2-Dehydropantoate <=> (R)-Pantoate. Reaction R02472. No gene is listed for this step.
Step 4: New starting compound: L-Aspartate <=> beta-Alanine. Reaction R00489. No gene is listed for this step.
Step 5: (R)-Pantoate + beta-Alanine <=> Pantothenate. ATP + (R)-Pantoate + beta-Alanine <=> AMP + Diphosphate + Pantothenate (R02473, EC 6.3.2.1). Catalysed by pantoate--beta-alanine ligase: panC (KBP53_03400), KBP53_09820.

[Assimilatory sulfate reduction, sulfate => H2S (module M00176, partly present)]
Step 1: Sulfate <=> Adenylyl sulfate. ATP + Sulfate <=> Diphosphate + Adenylyl sulfate (R00529, EC 2.7.7.4). Catalysed by sulfate adenylyltransferase subunit 1: KBP53_10325; sulfate adenylyltransferase subunit 2: KBP53_10330.
Step 2: Adenylyl sulfate <=> 3'-Phosphoadenylyl sulfate. Reaction R00509. No gene is listed for this step.
Step 3: 3'-Phosphoadenylyl sulfate <=> Sulfite. Thioredoxin + 3'-Phosphoadenylyl sulfate <=> Thioredoxin disulfide + Sulfite + Adenosine 3',5'-bisphosphate (R02021, EC 1.8.4.8). Catalysed by phosphoadenosine phosphosulfate reductase: KBP53_10335.
Step 4: Sulfite <=> Hydrogen sulfide. Hydrogen sulfide + 6 Oxidized ferredoxin + 3 H2O <=> Sulfite + 6 Reduced ferredoxin + 6 H+ (R00859, EC 1.8.7.1). Catalysed by sulfite reductase (ferredoxin): KBP53_10345.

[Isoleucine biosynthesis, pyruvate => 2-oxobutanoate (module M00535, partly present)]
Step 1: Pyruvate <=> (R)-2-Methylmalate. Reaction R07399. No gene is listed for this step.
Step 2: (R)-2-Methylmalate <=> 2-Methylmaleate. (R)-2-Methylmalate <=> 2-Methylmaleate + H2O (R03896, EC 4.2.1.35). Catalysed by 3-isopropylmalate/(R)-2-methylmalate dehydratase large subunit: leuC; 3-isopropylmalate/(R)-2-methylmalate dehydratase small subunit: leuD.
Step 3: 2-Methylmaleate <=> D-erythro-3-Methylmalate. 2-Methylmaleate + H2O <=> D-erythro-3-Methylmalate (R03898, EC 4.2.1.35). Catalysed by 3-isopropylmalate/(R)-2-methylmalate dehydratase large subunit: leuC; 3-isopropylmalate/(R)-2-methylmalate dehydratase small subunit: leuD.
Step 4: D-erythro-3-Methylmalate <=> 2-Oxobutanoate. 2-Oxobutanoate + CO2 + NADH + H+ <=> D-erythro-3-Methylmalate + NAD+ (R00994, EC 1.1.1.85). Catalysed by 3-isopropylmalate dehydrogenase: KBP53_05225.

[Thiamine salvage pathway, HMP/HET => TMP (module M00899, partly present)]
Step 1: 5-(2-Hydroxyethyl)-4-methylthiazole <=> 4-Methyl-5-(2-phosphooxyethyl)thiazole. Reaction R04448. No gene is listed for this step.
Step 2: New starting compound: 4-Amino-5-hydroxymethyl-2-methylpyrimidine <=> 4-Amino-2-methyl-5-(phosphooxymethyl)pyrimidine. ATP + 4-Amino-5-hydroxymethyl-2-methylpyrimidine <=> ADP + 4-Amino-2-methyl-5-(phosphooxymethyl)pyrimidine (R03471, EC 2.7.1.49). Catalysed by hydroxymethylpyrimidine kinase / phosphomethylpyrimidine kinase / thiamine-phosphate diphosphorylase: KBP53_01705.
Step 3: 4-Amino-2-methyl-5-(phosphooxymethyl)pyrimidine <=> 4-Amino-5-hydroxymethyl-2-methylpyrimidine diphosphate. Reaction R04509 (KBP53_01705), as in step 7 of module M00895.
Step 4: 4-Amino-5-hydroxymethyl-2-methylpyrimidine diphosphate + 4-Methyl-5-(2-phosphooxyethyl)thiazole <=> Thiamin monophosphate. 4-Amino-5-hydroxymethyl-2-methylpyrimidine diphosphate + 4-Methyl-5-(2-phosphooxyethyl)thiazole <=> Diphosphate + Thiamin monophosphate (R03223, EC 2.5.1.3). Catalysed by thiamine-phosphate pyrophosphorylase: KBP53_03130; hydroxymethylpyrimidine kinase / phosphomethylpyrimidine kinase / thiamine-phosphate diphosphorylase: KBP53_01705.

[Glycogen degradation, glycogen => glucose-6P (module M00855, partly present)]
Step 1: Starch <=> D-Glucose 1-phosphate. Starch + Orthophosphate <=> Amylose + D-Glucose 1-phosphate (R02111, EC 2.4.1.1). Catalysed by glycogen phosphorylase: KBP53_07465; 4-alpha-glucanotransferase: malQ (KBP53_08450).
Step 2: D-Glucose 1-phosphate <=> D-Glucose 6-phosphate (R08639, EC 5.4.2.2). Catalysed by phosphoglucomutase: pgm.

[Guanine ribonucleotide degradation, GMP => Urate (module M00959, partly present)]
Step 1: GMP <=> Guanosine. GMP + H2O <=> Guanosine + Orthophosphate (R01227, EC 3.1.3.5). Catalysed by 5'-nucleotidase: KBP53_04325.
Step 2: Guanosine <=> Guanine. Guanosine + Orthophosphate <=> Guanine + alpha-D-Ribose 1-phosphate (R02147, EC 2.4.2.1). Catalysed by purine-nucleoside/S-methyl-5'-thioadenosine phosphorylase / adenosine deaminase: pgeF.
Step 3: Guanine <=> Xanthine. Reaction R01676. No gene is listed for this step.
Step 4: Xanthine <=> Urate. Reaction R02103 or R02107. No gene is listed for this step.

[Further reactions]
Acetoacetyl-[acp] <=> (3R)-3-Hydroxybutanoyl-[acyl-carrier protein]. (3R)-3-Hydroxybutanoyl-[acyl-carrier protein] + NADP+ <=> Acetoacetyl-[acp] + NADPH + H+ (R04533, EC 1.1.1.100). Catalysed by 3-oxoacyl-[acyl-carrier protein] reductase: KBP53_08065.
3-Oxohexanoyl-[acp] <=> (3R)-3-Hydroxyhexanoyl-[acyl-carrier protein]. (3R)-3-Hydroxyhexanoyl-[acyl-carrier protein] + NADP+ <=> 3-Oxohexanoyl-[acp] + NADPH + H+ (R04953, EC 1.1.1.100). Catalysed by 3-oxoacyl-[acyl-carrier protein] reductase: KBP53_08065.
3-Oxooctanoyl-[acp] <=> (3R)-3-Hydroxyoctanoyl-[acyl-carrier protein]. (3R)-3-Hydroxyoctanoyl-[acyl-carrier protein] + NADP+ <=> 3-Oxooctanoyl-[acp] + NADPH + H+ (R04536, EC 1.1.1.100). Catalysed by 3-oxoacyl-[acyl-carrier protein] reductase: KBP53_08065.
3-Oxodecanoyl-[acp] <=> (3R)-3-Hydroxydecanoyl-[acyl-carrier protein]. (3R)-3-Hydroxydecanoyl-[acyl-carrier protein] + NADP+ <=> 3-Oxodecanoyl-[acp] + NADPH (R04534, EC 1.1.1.100). Catalysed by 3-oxoacyl-[acyl-carrier protein] reductase: KBP53_08065.
3-Oxododecanoyl-[acp] <=> (3R)-3-Hydroxydodecanoyl-[acyl-carrier protein]. (3R)-3-Hydroxydodecanoyl-[acyl-carrier protein] + NADP+ <=> 3-Oxododecanoyl-[acp] + NADPH + H+ (R04964, EC 1.1.1.100). Catalysed by 3-oxoacyl-[acyl-carrier protein] reductase: KBP53_08065.
3-Oxotetradecanoyl-[acp] <=> (3R)-3-Hydroxytetradecanoyl-[acyl-carrier protein]. (3R)-3-Hydroxytetradecanoyl-[acyl-carrier protein] + NADP+ <=> 3-Oxotetradecanoyl-[acp] + NADPH + H+ (R04566, EC 1.1.1.100). Catalysed by 3-oxoacyl-[acyl-carrier protein] reductase: KBP53_08065.
3-Oxohexadecanoyl-[acp] <=> (3R)-3-Hydroxypalmitoyl-[acyl-carrier protein]. (3R)-3-Hydroxypalmitoyl-[acyl-carrier protein] + NADP+ <=> 3-Oxohexadecanoyl-[acp] + NADPH + H+ (R04543, EC 1.1.1.100). Catalysed by 3-oxoacyl-[acyl-carrier protein] reductase: KBP53_08065.
Palmitoyl-CoA <=> trans-Hexadec-2-enoyl-CoA. Palmitoyl-CoA + FAD <=> trans-Hexadec-2-enoyl-CoA + FADH2 (R01279, EC 1.3.3.6). Catalysed by acyl-CoA oxidase: KBP53_08055.
(S)-3-Hydroxyhexadecanoyl-CoA <=> 3-Oxopalmitoyl-CoA. (S)-3-Hydroxyhexadecanoyl-CoA + NAD+ <=> 3-Oxopalmitoyl-CoA + NADH + H+ (R04737, EC 1.1.1.35). Catalysed by 3-hydroxyacyl-CoA dehydrogenase: KBP53_08770.
Tetradecanoyl-CoA <=> trans-Tetradec-2-enoyl-CoA. Tetradecanoyl-CoA + FAD <=> trans-Tetradec-2-enoyl-CoA + FADH2 (R03990, EC 1.3.3.6). Catalysed by acyl-CoA oxidase: KBP53_08055.
(S)-3-Hydroxytetradecanoyl-CoA <=> 3-Oxotetradecanoyl-CoA. (S)-3-Hydroxytetradecanoyl-CoA + NAD+ <=> 3-Oxotetradecanoyl-CoA + NADH (R04739, EC 1.1.1.35). Catalysed by 3-hydroxyacyl-CoA dehydrogenase: KBP53_08770.
Lauroyl-CoA <=> 2-trans-Dodecenoyl-CoA. Lauroyl-CoA + FAD <=> 2-trans-Dodecenoyl-CoA + FADH2 (R03857, EC 1.3.3.6). Catalysed by acyl-CoA oxidase: KBP53_08055.
(S)-3-Hydroxydodecanoyl-CoA <=> 3-Oxododecanoyl-CoA. (S)-3-Hydroxydodecanoyl-CoA + NAD+ <=> 3-Oxododecanoyl-CoA + NADH + H+ (R04741, EC 1.1.1.35). Catalysed by 3-hydroxyacyl-CoA dehydrogenase: KBP53_08770.
Decanoyl-CoA <=> trans-Dec-2-enoyl-CoA. Decanoyl-CoA + FAD <=> trans-Dec-2-enoyl-CoA + FADH2 (R04754, EC 1.3.3.6). Catalysed by acyl-CoA oxidase: KBP53_08055.
(S)-Hydroxydecanoyl-CoA <=> 3-Oxodecanoyl-CoA. (S)-Hydroxydecanoyl-CoA + NAD+ <=> 3-Oxodecanoyl-CoA + NADH + H+ (R04743, EC 1.1.1.35). Catalysed by 3-hydroxyacyl-CoA dehydrogenase: KBP53_08770.
Octanoyl-CoA <=> trans-Oct-2-enoyl-CoA. Octanoyl-CoA + FAD <=> trans-Oct-2-enoyl-CoA + FADH2 (R03777, EC 1.3.3.6). Catalysed by acyl-CoA oxidase: KBP53_08055.
(S)-3-Hydroxyoctanoyl-CoA <=> 3-Oxooctanoyl-CoA. (S)-3-Hydroxyoctanoyl-CoA + NAD+ <=> 3-Oxooctanoyl-CoA + NADH + H+ (R04745, EC 1.1.1.35). Catalysed by 3-hydroxyacyl-CoA dehydrogenase: KBP53_08770.
Hexanoyl-CoA <=> trans-Hex-2-enoyl-CoA. Hexanoyl-CoA + FAD <=> trans-Hex-2-enoyl-CoA + FADH2 (R04751, EC 1.3.3.6). Catalysed by acyl-CoA oxidase: KBP53_08055.
(S)-Hydroxyhexanoyl-CoA <=> 3-Oxohexanoyl-CoA. (S)-Hydroxyhexanoyl-CoA + NAD+ <=> 3-Oxohexanoyl-CoA + NADH + H+ (R04748, EC 1.1.1.35). Catalysed by 3-hydroxyacyl-CoA dehydrogenase: KBP53_08770.
3-Oxohexanoyl-CoA <=> Butanoyl-CoA + Acetyl-CoA. Acetyl-CoA + Butanoyl-CoA <=> CoA + 3-Oxohexanoyl-CoA (R01177, EC 2.3.1.9). Catalysed by acetyl-CoA C-acetyltransferase: KBP53_08060, KBP53_08775.
Butanoyl-CoA <=> Crotonoyl-CoA. Butanoyl-CoA + FAD <=> FADH2 + Crotonoyl-CoA (R01175, EC 1.3.3.6). Catalysed by acyl-CoA oxidase: KBP53_08055.
(S)-3-Hydroxybutanoyl-CoA <=> Acetoacetyl-CoA. (S)-3-Hydroxybutanoyl-CoA + NAD+ <=> Acetoacetyl-CoA + NADH + H+ (R01975, EC 1.1.1.35). Catalysed by 3-hydroxyacyl-CoA dehydrogenase: KBP53_08770.
Acetoacetyl-CoA <=> Acetyl-CoA. 2 Acetyl-CoA <=> CoA + Acetoacetyl-CoA (R00238, EC 2.3.1.9). Catalysed by acetyl-CoA C-acetyltransferase: KBP53_08060, KBP53_08775.
Acetyl-CoA <=> Malonyl-CoA. ATP + Acetyl-CoA + HCO3- <=> ADP + Orthophosphate + Malonyl-CoA (R00742, EC 6.4.1.2). Catalysed by acetyl-CoA/propionyl-CoA/long-chain acyl-CoA carboxylase, biotin carboxylase, biotin carboxyl carrier protein: KBP53_02450, KBP53_03760.
Propenoyl-CoA <=> Propanoyl-CoA. Propanoyl-CoA + NADP+ <=> Propenoyl-CoA + NADPH + H+ (R00919, EC 1.3.1.-). Catalysed by acrylyl-CoA reductase (NADPH): KBP53_11040.
